Path2Models BMID000000141149: Nitrogen metabolism
Organism: Streptococcus pyogenes serotype M3 (strain ATCC BAA-595 / MGAS315)
4 reactions and 4 genes.
The model assigns no subsystems; reactions are grouped by the KEGG pathway of their KEGG reaction, so a group may be only a fragment of its pathway. Arrows are two-way because the pipeline did not curate directions.

- H(+) + L-glutamine zwitterion + ADP + phosphate ⇌ NH4(+) + ATP + L-glutamate in the intracellular. L-Glutamate:ammonia ligase (ADP-forming) (EC 6.3.1.2), encoded by SpyM3_1621 or MetaCyc_GJDL_1696_MONOMER. KEGG R00253.
- 3 H(+) + carbamoyl phosphate(2-) + 2 ADP + phosphate ⇌ CO(2) + NH4(+) + H2O + 2 ATP in the intracellular. Carbon-dioxide:ammonia ligase (ADP-forming,carbamate-phosphorylating) (EC 6.3.4.16), encoded by SpyM3_1191. KEGG R00149.
- H(+) + bicarbonate ⇌ CO(2) + H2O in the intracellular. carbonate hydro-lyase (carbon-dioxide-forming) (EC 1.6.5.4, 4.2.1.1), encoded by SpyM3_0168. KEGG R00132, R10092.
- ATP + carbamate ⇌ carbamoyl phosphate(2-) + ADP in the intracellular. ATP:carbamate phosphotransferase (EC 2.7.2.2, 6.3.4.16), encoded by SpyM3_1191. KEGG R01395.